A KEGG organism pathway
Organism: Pantoea ananatis LMG 5342 (Prokaryotes > Bacteria > Enterobacteria > Pantoea)
The steps and any description are KEGG's general ones. This genome's genes are matched to them by orthology.

Reactions:
- Benzoyl phosphate => Benzoate. Benzoyl phosphate + H2O <=> Benzoate + Orthophosphate (R01421, EC 3.6.1.7). Catalysed by acylphosphatase: yccX (PANA5342_2874).
- Phenol => 4-Hydroxybenzoate. 4-Hydroxybenzoate <=> Phenol + CO2 (R01238, EC 4.1.1.61). Catalysed by vanillate/4-hydroxybenzoate decarboxylase subunit C: vdcC (PANA5342_2603); flavin prenyltransferase: ubiX (PANA5342_1392), PANA5342_2604.

The pathway described above: Aminobenzoate degradation - Pantoea ananatis LMG 5342
KEGG pathway plf00627
Class: Metabolism > Xenobiotics biodegradation and metabolism
